One subsystem of AGORA2 Helicobacter pylori GAM96Ai, a genome-scale metabolic model of Helicobacter pylori GAM96Ai, version 2.01: 8 reactions and 7 genes.
Reactions are grouped by the subsystem they have in other AGORA2 strains.

- L-alanine + H+ + Pimeloyl-CoA <-> 8-Amino-7-oxononanoate + CO2 + CoA in the cytoplasm. 8-amino-7-oxononanoate synthase (EC 2.3.1.47), no gene assigned. MetaNetX MNXR733.
- 8-Amino-7-oxononanoate + S-Adenosyl-L-methionine <-> S-Adenosyl-4-methylthio-2-oxobutanoate + 7,8-Diaminononanoate in the cytoplasm. adenosylmethionine-8-amino-7-oxononanoate transaminase (EC 2.6.1.62), encoded by 1159058.3.1157.peg. MetaNetX MNXR700.
- ATP + CO2 + 7,8-Diaminononanoate -> ADP + Dethiobiotin + 3 H+ + phosphate in the cytoplasm. dethiobiotin synthase (EC 6.3.3.3), encoded by 1159058.3.1446.peg. MetaNetX MNXR1455.
- S-Adenosyl-L-methionine + Dethiobiotin + Sulfur -> Biotin + 5-Deoxyadenosine + H+ + L-methionine in the cytoplasm. Biotin synthase (EC 2.8.1.6), encoded by 1159058.3.865.peg. MetaNetX MNXR81823.
- d-biotin d-sulfoxide + H+ + NADH -> Biotin + H2O + NAD+ in the cytoplasm. Biotin sulfoxide reductase (EC 1.-.-.-), encoded by HMPREF1430_RS06175. MetaNetX MNXR26767.
- d-biotin d-sulfoxide + H+ + NADPH -> Biotin + H2O + NADP+ in the cytoplasm. Biotin sulfoxide reductase (EC 1.-.-.-), encoded by HMPREF1430_RS06175. MetaNetX MNXR26768.
- Holocarboxylase (biotin covalent bound to Lys residue of apoC) + ATP + Bicarbonate -> ADP + Carboxybiotin-carboxyl-carrier protein + H+ + phosphate in the cytoplasm. biotin-carboxyl-carrier-protein:carbon-dioxide ligase (ADP-forming), encoded by unknown gene and HMPREF1430_RS05140 and unknown gene and HMPREF1430_RS05135.
- S-Adenosyl-L-methionine + Malonyl-CoA -> S-Adenosyl-L-homocysteine + Malonyl-CoA methyl ester in the cytoplasm. Malonyl-CoA methyltransferase BioC (EC 2.1.1.197), encoded by 1159058.3.1570_2.peg.

Subsystem: Biotin metabolism